# Cardiolipin Biosynthesis CL(i-12:0/16:0/16:0/i-21:0) (SMP0685798)

Organism: Rattus norvegicus
Category: Metabolite Pathway / Metabolic
Propagated by homology from SMP0235151

## Summary
Cardiolipin (CL) is an important component of the inner mitochondrial membrane where it constitutes about 20% of the total lipid composition. It is essential for the optimal function of numerous enzymes that are involved in mitochondrial energy metabolism (Wikipedia). Cardiolipin biosynthesis occurs mainly in the mitochondria, but there also exists an alternative synthesis route for CDP-diacylglycerol that takes place in the endoplasmic reticulum. This second route may supplement this pathway. All membrane-localized enzymes are coloured dark green in the image. First, dihydroxyacetone phosphate (or glycerone phosphate) from glycolysis is used by the cytosolic enzyme glycerol-3-phosphate dehydrogenase [NAD(+)] to synthesize sn-glycerol 3-phosphate. Second, the mitochondrial outer membrane enzyme glycerol-3-phosphate acyltransferase esterifies an acyl-group to the sn-1 position of sn-glycerol 3-phosphate to form 1-acyl-sn-glycerol 3-phosphate (lysophosphatidic acid or LPA). Third, the enzyme 1-acyl-sn-glycerol-3-phosphate acyltransferase converts LPA into phosphatidic acid (PA or 1,2-diacyl-sn-glycerol 3-phosphate) by esterifying an acyl-group to the sn-2 position of the glycerol backbone. PA is then transferred to the inner mitochondrial membrane to continue cardiolipin synthesis. Fourth, magnesium-dependent phosphatidate cytidylyltransferase catalyzes the conversion of PA into CDP-diacylglycerol. Fifth, CDP-diacylglycerol--glycerol-3-phosphate 3-phosphatidyltransferase synthesizes phosphatidylglycerophosphate (PGP). Sixth, phosphatidylglycerophosphatase and protein-tyrosine phosphatase dephosphorylates PGP to form phosphatidylglycerol (PG). Last, cardiolipin synthase catalyzes the synthesis of cardiolipin by transferring a phosphatidyl group from a second CDP-diacylglycerol to PG. It requires a divalent metal cation cofactor.

## References
PMID 15057822, PMID 22673903, PMID 15489334, PMID 15632090